A KEGG organism pathway
Organism: Xanthomonas vesicatoria (Prokaryotes > Bacteria > other Gammaproteobacteria > Xanthomonas)
Genes are placed on KEGG's reference pathway by orthology. The organism may not use every step.

[Reaction sequence 1]
1) D-Fructose 6-phosphate => D-Glucosamine 6-phosphate. L-Glutamine + D-Fructose 6-phosphate <=> L-Glutamate + D-Glucosamine 6-phosphate (R00768, EC 2.6.1.16). Catalysed by glutamine---fructose-6-phosphate transaminase (isomerizing): BJD12_09075, BJD12_16395.
2) D-Glucosamine 6-phosphate => alpha-D-Glucosamine 1-phosphate. alpha-D-Glucosamine 1-phosphate <=> D-Glucosamine 6-phosphate (R02060, EC 5.4.2.10). Catalysed by phosphoglucosamine mutase: BJD12_04420.
3) alpha-D-Glucosamine 1-phosphate => N-Acetyl-alpha-D-glucosamine 1-phosphate. Acetyl-CoA + alpha-D-Glucosamine 1-phosphate <=> CoA + N-Acetyl-alpha-D-glucosamine 1-phosphate (R05332, EC 2.3.1.157). Catalysed by bifunctional UDP-N-acetylglucosamine pyrophosphorylase / glucosamine-1-phosphate N-acetyltransferase: BJD12_09120.
4) N-Acetyl-alpha-D-glucosamine 1-phosphate => UDP-N-acetyl-alpha-D-glucosamine. UTP + N-Acetyl-alpha-D-glucosamine 1-phosphate <=> Diphosphate + UDP-N-acetyl-alpha-D-glucosamine (R00416, EC 2.7.7.23). Catalysed by bifunctional UDP-N-acetylglucosamine pyrophosphorylase / glucosamine-1-phosphate N-acetyltransferase: BJD12_09120.
5) UDP-N-acetyl-alpha-D-glucosamine => UDP-N-acetyl-3-(1-carboxyvinyl)-D-glucosamine. Phosphoenolpyruvate + UDP-N-acetyl-alpha-D-glucosamine <=> UDP-N-acetyl-3-(1-carboxyvinyl)-D-glucosamine + Orthophosphate (R00660, EC 2.5.1.7). Catalysed by UDP-N-acetylglucosamine 1-carboxyvinyltransferase: BJD12_05720.
6) UDP-N-acetyl-3-(1-carboxyvinyl)-D-glucosamine => UDP-N-acetylmuramate. UDP-N-acetylmuramate + NAD+ <=> UDP-N-acetyl-3-(1-carboxyvinyl)-D-glucosamine + NADH + H+ (R03191, EC 1.3.1.98). Catalysed by UDP-N-acetylmuramate dehydrogenase: BJD12_00095. Alternatively: UDP-N-acetylmuramate + NADP+ <=> UDP-N-acetyl-3-(1-carboxyvinyl)-D-glucosamine + NADPH + H+ (R03192, EC 1.3.1.98). Catalysed by UDP-N-acetylmuramate dehydrogenase: BJD12_00095.

[Reaction sequence 2]
1) D-Ribulose 5-phosphate => D-Arabinose 5-phosphate. D-Arabinose 5-phosphate <=> D-Ribulose 5-phosphate (R01530, EC 5.3.1.13). Catalysed by arabinose-5-phosphate isomerase: BJD12_05730.
2) D-Arabinose 5-phosphate => 3-Deoxy-D-manno-octulosonate 8-phosphate. 3-Deoxy-D-manno-octulosonate 8-phosphate + Orthophosphate <=> Phosphoenolpyruvate + D-Arabinose 5-phosphate + H2O (R03254, EC 2.5.1.55). Catalysed by 2-dehydro-3-deoxyphosphooctonate aldolase (KDO 8-P synthase): BJD12_22030.
3) 3-Deoxy-D-manno-octulosonate 8-phosphate => 3-Deoxy-D-manno-octulosonate. 3-Deoxy-D-manno-octulosonate 8-phosphate + H2O <=> 3-Deoxy-D-manno-octulosonate + Orthophosphate (R03350, EC 3.1.3.45). Catalysed by 3-deoxy-D-manno-octulosonate 8-phosphate phosphatase (KDO 8-P phosphatase): BJD12_05735.
4) 3-Deoxy-D-manno-octulosonate => CMP-3-deoxy-D-manno-octulosonate. CTP + 3-Deoxy-D-manno-octulosonate <=> Diphosphate + CMP-3-deoxy-D-manno-octulosonate (R03351, EC 2.7.7.38). Catalysed by 3-deoxy-manno-octulosonate cytidylyltransferase (CMP-KDO synthetase): BJD12_02130.

[Reaction sequence 3]
1) D-Glucose 1-phosphate => dTDP-glucose. dTTP + D-Glucose 1-phosphate <=> Diphosphate + dTDP-glucose (R02328, EC 2.7.7.24). Catalysed by glucose-1-phosphate thymidylyltransferase: BJD12_08820.
2) dTDP-glucose => dTDP-4-oxo-6-deoxy-D-glucose. dTDP-glucose <=> dTDP-4-oxo-6-deoxy-D-glucose + H2O (R06513, EC 4.2.1.46). Catalysed by dTDP-glucose 4,6-dehydratase: BJD12_08825.
3) dTDP-4-oxo-6-deoxy-D-glucose <=> dTDP-4-dehydro-beta-L-rhamnose (R06514, EC 5.1.3.13). Catalysed by dTDP-4-dehydrorhamnose 3,5-epimerase: BJD12_08815.
4) dTDP-4-dehydro-beta-L-rhamnose => dTDP-L-rhamnose. dTDP-L-rhamnose + NADP+ <=> dTDP-4-dehydro-beta-L-rhamnose + NADPH + H+ (R02777, EC 1.1.1.133). Catalysed by dTDP-4-dehydrorhamnose reductase: BJD12_08810.

[Reaction sequence 4]
1) 1,6-Anhydro-N-acetyl-beta-muramate => N-Acetylmuramic acid 6-phosphate. ATP + 1,6-Anhydro-N-acetyl-beta-muramate + H2O <=> ADP + N-Acetylmuramic acid 6-phosphate (R12755, EC 2.7.1.170). Catalysed by anhydro-N-acetylmuramic acid kinase: BJD12_10340.
2) N-Acetylmuramic acid 6-phosphate => N-Acetylmuramate. N-Acetylmuramic acid 6-phosphate + H2O <=> N-Acetylmuramate + Orthophosphate (R11785, EC 3.1.3.105). Catalysed by N-acetyl-D-muramate 6-phosphate phosphatase: BJD12_02915.
3) N-Acetylmuramate => N-Acetylmuramic acid alpha-1-phosphate. N-Acetylmuramate + ATP <=> N-Acetylmuramic acid alpha-1-phosphate + ADP (R11024, EC 2.7.1.221). Catalysed by N-acetylmuramate 1-kinase: BJD12_05650.
4) N-Acetylmuramic acid alpha-1-phosphate => UDP-N-acetylmuramate. N-Acetylmuramic acid alpha-1-phosphate + UTP <=> UDP-N-acetylmuramate + Diphosphate (R11025, EC 2.7.7.99). Catalysed by N-acetyl-alpha-D-muramate 1-phosphate uridylyltransferase: BJD12_05655, BJD12_22680.

[Reaction sequence 5]
1) alpha-D-Glucose => alpha-D-Glucose 6-phosphate. ATP + alpha-D-Glucose <=> ADP + alpha-D-Glucose 6-phosphate (R01786, EC 2.7.1.2). Catalysed by glucokinase: BJD12_02235, BJD12_06195, BJD12_06430.
2) alpha-D-Glucose 6-phosphate => D-Glucose 1-phosphate. D-Glucose 1-phosphate <=> alpha-D-Glucose 6-phosphate (R00959, EC 5.4.2.2). Catalysed by phosphomannomutase / phosphoglucomutase: BJD12_08795, BJD12_10415.
3) D-Glucose 1-phosphate => UDP-glucose. UTP + D-Glucose 1-phosphate <=> Diphosphate + UDP-glucose (R00289, EC 2.7.7.9). Catalysed by UTP--glucose-1-phosphate uridylyltransferase: BJD12_02490.

[Reaction sequence 6]
1) D-Fructose 6-phosphate <=> D-Mannose 6-phosphate. D-Mannose 6-phosphate <=> D-Fructose 6-phosphate (R00772, EC 5.3.1.8). Catalysed by mannose-1-phosphate guanylyltransferase / mannose-6-phosphate isomerase: BJD12_08800.
2) D-Mannose 6-phosphate <=> D-Mannose 1-phosphate (R01818, EC 5.4.2.8). Catalysed by phosphomannomutase / phosphoglucomutase: BJD12_08795, BJD12_10415.
3) D-Mannose 1-phosphate => GDP-mannose. GTP + D-Mannose 1-phosphate <=> Diphosphate + GDP-mannose (R00885, EC 2.7.7.13). Catalysed by mannose-1-phosphate guanylyltransferase / mannose-6-phosphate isomerase: BJD12_08800.

[Reaction sequence 7]
1) GDP-mannose => GDP-4-dehydro-6-deoxy-D-mannose. GDP-mannose <=> GDP-4-dehydro-6-deoxy-D-mannose + H2O (R00888, EC 4.2.1.47). Catalysed by GDPmannose 4,6-dehydratase: BJD12_08870.
2) GDP-4-dehydro-6-deoxy-D-mannose => GDP-6-deoxy-D-talose. GDP-6-deoxy-D-talose + NAD+ <=> GDP-4-dehydro-6-deoxy-D-mannose + NADH + H+ (R03396, EC 1.1.1.135). Catalysed by GDP-6-deoxy-D-talose 4-dehydrogenase: BJD12_08865. Alternatively: GDP-6-deoxy-D-talose + NADP+ <=> GDP-4-dehydro-6-deoxy-D-mannose + NADPH + H+ (R03398, EC 1.1.1.135). Catalysed by GDP-6-deoxy-D-talose 4-dehydrogenase: BJD12_08865.

[Reaction sequence 8]
1) UDP-glucose => UDP-glucuronate. UDP-glucose + H2O + 2 NAD+ <=> UDP-glucuronate + 2 NADH + 2 H+ (R00286, EC 1.1.1.22). Catalysed by UDPglucose 6-dehydrogenase: BJD12_08805.
2) UDP-glucuronate <=> UDP-D-galacturonate (R01385, EC 5.1.3.6). Catalysed by UDP-glucuronate 4-epimerase: BJD12_10395.

[Reaction sequence 9 (genes listed for only part of it)]
1) UDP-N-acetyl-alpha-D-glucosamine => UDP-N-acetyl-2-amino-2-deoxy-D-glucuronate. UDP-N-acetyl-alpha-D-glucosamine + 2 NAD+ + H2O <=> UDP-N-acetyl-2-amino-2-deoxy-D-glucuronate + 2 NADH + 2 H+ (R00421, EC 1.1.1.136). Catalysed by UDP-N-acetyl-D-glucosamine/UDP-N-acetyl-D-galactosamine dehydrogenase: BJD12_02085.
2) UDP-N-acetyl-2-amino-2-deoxy-D-glucuronate <=> UDP-N-acetyl-D-galactosaminuronic acid. Reaction R08706. No gene is listed for this step.
3) From the substrate of step 1: UDP-N-acetyl-alpha-D-glucosamine <=> UDP-N-acetyl-D-galactosamine. Reaction R00418. No gene is listed for this step.
4) UDP-N-acetyl-D-galactosamine => UDP-N-acetyl-D-galactosaminuronic acid. UDP-N-acetyl-D-galactosamine + 2 NAD+ + H2O <=> UDP-N-acetyl-D-galactosaminuronic acid + 2 NADH + 2 H+ (R06894, EC 1.1.1.-). Catalysed by UDP-N-acetyl-D-glucosamine/UDP-N-acetyl-D-galactosamine dehydrogenase: BJD12_02085.

[Further reactions]
- alpha-D-Glucose 6-phosphate <=> D-Fructose 6-phosphate (R13199, EC 5.3.1.9). Catalysed by glucose-6-phosphate isomerase: BJD12_00015.
- N-Acetyl-D-glucosamine => N-Acetyl-alpha-D-glucosamine 1-phosphate. N-Acetyl-D-glucosamine + ATP <=> N-Acetyl-alpha-D-glucosamine 1-phosphate + ADP (R08968, EC 2.7.1.162, 2.7.1.-). Catalysed by N-acetylmuramate 1-kinase: BJD12_05650.
- D-Fructose => D-Fructose 6-phosphate. ATP + D-Fructose <=> ADP + D-Fructose 6-phosphate (R00760, EC 2.7.1.4). Catalysed by fructokinase: BJD12_21125.

This pathway is Biosynthesis of nucleotide sugars - Xanthomonas vesicatoria.
KEGG pathway xve01250
Class: Pathway map

[Modules complete in this genome]
- CMP-KDO biosynthesis, ribulose-5P => CMP-KDO (M00063)
- UDP-Glc biosynthesis, Glc => UDP-Glc (M00549)
- dTDP-L-Rha biosynthesis, Glc-1P => dTDP-L-Rha (M00793)
- UDP-GlcNAc biosynthesis, prokaryotes, Fru-6P => UDP-GlcNAc (M00909)
- UDP-MurNAc biosynthesis, Fru-6P => UDP-MurNAc (M00995)
- UDP-GlcA/GalA biosynthesis, UDP-Glc => UDP-GlcA => UDP-GalA (M00999)
- UDP-MurNAc biosynthesis, anhMurNAc => UDP-MurNAc (M00996)
- GDP-Man biosynthesis, Fru-6P => GDP-Man (M01000)
- GDP-6-deoxy-Tal biosynthesis, GDP-Man => GDP-6-deoxy-Tal (M01019)
